Cardiolipin Biosynthesis CL(14:1(11Z)/14:1(9Z)/20:1(13Z)/24:0) (PW009680)

Organism: Saccharomyces cerevisiae S288C
Source: YMDB

Proteins
Probable 1-acyl-sn-glycerol-3-phosphate acyltransferase (SLC1, YDL052C, P33333); Glycerol-3-phosphate O-acyltransferase 1 (GPT1, YBL011W, P32784); Glycerol-3-phosphate O-acyltransferase 2 (GPT2, YKR067W, P36148); Lysophospholipid acyltransferase (ALE1, YOR175C, Q08548); CDP-diacylglycerol--glycerol-3-phosphate 3-phosphatidyltransferase (PGS1, YCL004W, P25578); Phosphatidate cytidylyltransferase (CDS1, YBR029C, P38221); Cardiolipin synthase (CRD1, YDL142C, Q07560); Lipase 5 (TGL5, YOR081C, Q12043); Lipase 4 (TGL4, YKR089C, P36165); Phosphatidylglycerophosphatase GEP4, mitochondrial (GEP4, YHR100C, P38812); Taz1p (N1NWI7); Cld1p (N1P9W4); Mitochondrial distribution and morphology protein 35 (MDM35, YKL053C-A, O60200); Mitochondrial distribution and morphology protein 10 (MDM10, YAL010C, P18409); Maintenance of mitochondrial morphology protein 1 (MMM1, YLL006W, P41800); Mitochondrial distribution and morphology protein 34 (MDM34, YGL219C, P53083); Phosphatidate cytidylyltransferase, mitochondrial (TAM41, YGR046W, P53230); Protein UPS1, mitochondrial (UPS1, YLR193C, Q05776); Lysophosphatidic acid:oleoyl-CoA acyltransferase 1 (LOA1, YPR139C, Q06508); Mitochondrial distribution and morphology protein 12 (MDM12, YOL009C, Q92328)

Metabolites
Coenzyme A; Glycerol 3-phosphate; Pyrophosphate; LPA(16:0/0:0); Cytidine triphosphate; Palmityl-CoA; Dihydroxyacetone phosphate; Cytidine monophosphate; NADPH; NADP; hexadec-2-enoyl-CoA; palmitoyl-CoA; hydron; water; phosphate; PA(16:0/16:1(9Z)); CL(14:1(11Z)/14:1(9Z)/20:1(13Z)/24:0); 1-MLCL(0:0/16:0/16:0/16:0); 2-MLCL(16:0/16:0/16:0/0:0); CDP-DG(14:1(11Z)/14:1(9Z)); CDP-DG(20:1(13Z)/24:0); PA(14:1(11Z)/14:1(9Z)); PGP(16:0/16:0); PG(16:0/16:0); Glycerone phosphate

Reactions of these enzymes among the pathway's metabolites
1. PA(14:1(11Z)/14:1(9Z)) + Hydrogen Ion + Cytidine triphosphate => Pyrophosphate + CDP-DG(14:1(11Z)/14:1(9Z)); enzyme: Phosphatidate cytidylyltransferase (CDS1), Phosphatidate cytidylyltransferase, mitochondrial (TAM41)
2. CDP-DG(14:1(11Z)/14:1(9Z)) + Glycerol 3-phosphate => PGP(16:0/16:0) + Hydrogen Ion + Cytidine monophosphate; enzyme: CDP-diacylglycerol--glycerol-3-phosphate 3-phosphatidyltransferase (PGS1)
3. PGP(16:0/16:0) + water => phosphate + PG(16:0/16:0); enzyme: Phosphatidylglycerophosphatase GEP4, mitochondrial (GEP4)
4. PG(16:0/16:0) + CDP-DG(20:1(13Z)/24:0) => Cytidine monophosphate + Hydrogen Ion + CL(14:1(11Z)/14:1(9Z)/20:1(13Z)/24:0); enzyme: Cardiolipin synthase (CRD1)
5. CL(14:1(11Z)/14:1(9Z)/20:1(13Z)/24:0) => 1-MLCL(0:0/16:0/16:0/16:0); enzyme: Cld1p (N1P9W4)
6. 2-MLCL(16:0/16:0/16:0/0:0) => CL(14:1(11Z)/14:1(9Z)/20:1(13Z)/24:0); enzyme: Taz1p (N1NWI7)